AGORA2 Escherichia coli MP021017 3: Starch and sucrose metabolism
Organism: Escherichia coli MP021017 3
27 reactions and 31 genes.

- cellobiose + Water → 2 D-glucose in the cytosol. 1,4-beta-D-Glucan glucohydrolase (EC 3.2.1.21), encoded by WP_001410513.1.
- Water + alpha-Methyl-D-glucoside ⇌ D-glucose + methanol in the cytosol. beta-glucosidase (methyl-alpha-D-glucoside) (EC 3.2.1.21), encoded by WP_001410513.1.
- Water + beta-Methylglucoside ⇌ D-glucose + methanol in the cytosol. beta-glucosidase (EC 3.2.1.21), encoded by WP_001410513.1.
- Maltose + hydrogenphosphate ⇌ beta D-Glucose 1-phosphate + D-glucose in the cytosol. Maltose phosphorylase (EC 2.4.1.8), encoded by ECMP0210173_RS08060 and ECMP0210173_RS08060.
- hydrogenphosphate + Trehalose ⇌ beta D-Glucose 1-phosphate + D-glucose in the cytosol. alpha,alpha-Trehalose:orthophosphate beta-D-glucosyltransferase (EC 2.4.1.64), encoded by ECMP0210173_RS08060 and ECMP0210173_RS08060.
- 2 Sucrose ⇌ 1F-beta-D-Fructosylsucrose + D-glucose in the cytosol. Sucrose:sucrose 1F-beta-D-fructosyltransferase, encoded by WP_001488643.1 or ECMP0210173_RS05825.
- ATP + cellobiose → 6-Phospho-beta-D-glucosyl-(1,4)-D-glucose + ADP + proton in the cytosol. beta-glucoside kinase, cellobiose kinase, encoded by WP_001409060.1 or ECMP0210173_RS06820.
- Water + Sucrose 6-phosphate → D-Fructose + D-Glucose 6-phosphate in the cytosol. beta-fructofuranosidase (EC 3.2.1.26), encoded by ECMP0210173_RS00740.
- D-Glucose 6-phosphate + UDPglucose → proton + alpha,alpha-Trehalose 6-phosphate + UDP in the cytosol. alpha,alpha-trehalose-phosphate synthase (UDP-forming) (EC 2.4.1.15), encoded by ECMP0210173_RS11600.
- Water + alpha,alpha-Trehalose 6-phosphate → D-Glucose 6-phosphate + D-glucose in the cytosol. trehalose-6-phosphate hydrolase (EC 3.2.1.93), encoded by ECMP0210173_RS24920.
- Water + alpha,alpha-Trehalose 6-phosphate → hydrogenphosphate + Trehalose in the cytosol. trehalose-phosphatase (EC 3.1.3.12), encoded by ECMP0210173_RS11605.
- Trehalose ⇌ Maltose in the cytosol. maltose trehalose isomerase (EC 5.4.99.16), encoded by ECMP0210173_RS17665 or WP_001687903.1.
- Maltose + maltotriose → D-glucose + Maltotetraose in the cytosol. Amylomaltase (maltotriose) (EC 2.4.1.25), encoded by ECMP0210173_RS20345.
- Maltose + Maltotetraose → D-glucose + maltopentaose in the cytosol. Amylomaltase (maltotetraose) (EC 2.4.1.25), encoded by ECMP0210173_RS20345.
- Maltose + maltopentaose → D-glucose + Maltohexaose in the cytosol. Amylomaltase (maltopentaose) (EC 2.4.1.25), encoded by ECMP0210173_RS20345.
- Maltose + Maltohexaose → D-glucose + maltoheptaose in the cytosol. Amylomaltase (maltohexaose) (EC 2.4.1.25), encoded by ECMP0210173_RS20345.
- maltoheptaose + hydrogenphosphate ⇌ D-Glucose 1-phosphate + Maltohexaose in the cytosol. Maltodextrin phosphorylase (maltoheptaose) (EC 2.4.1.1), encoded by WP_001411461.1 or ECMP0210173_RS20350.
- 3-Phospho-D-glyceroyl phosphate + D-Glucose 1-phosphate ⇌ 3-Phospho-D-glycerate + Alpha-D-Glucose 1,6-bisphosphate in the cytosol. 3 phospho D glyceroyl phosphate alpha D glucose 1 phosphate 6 phosphotransferase, encoded by ECMP0210173_RS23225.
- maltopentaose + hydrogenphosphate ⇌ D-Glucose 1-phosphate + Maltotetraose in the cytosol. Maltodextrin phosphorylase (maltopentaose) (EC 2.4.1.1), encoded by WP_001411461.1 or ECMP0210173_RS20350.
- Maltohexaose + hydrogenphosphate ⇌ D-Glucose 1-phosphate + maltopentaose in the cytosol. Maltodextrin phosphorylase (maltohexaose) (EC 2.4.1.1), encoded by ECMP0210173_RS20350 or WP_001411461.1.
- Water + Maltose → 2 D-glucose in the cytosol. Alpha-Glucosidase (EC 3.2.1.20), encoded by (WP_001544238.1 or WP_001687960.1) or ECMP0210173_RS03045 or ECMP0210173_RS04565.
- Acetyl-CoA + Maltose ⇌ Acetyl-maltose + Coenzyme A in the cytosol. maltose O-acetyltransferase (EC 2.3.1.79), encoded by ECMP0210173_RS03330 or WP_000102564.1.
- Water + Trehalose → 2 D-glucose in the cytosol. Alpha, Alpha-Trehalase (EC 3.2.1.28), encoded by WP_000934218.1 or ECMP0210173_RS20865 or (ECMP0210173_RS09790 or WP_000945899.1).
- ADP alpha-D-glucoside(2-) → ADP + Glycogen + proton in the cytosol. glycogen synthase (ADPGlc) (EC 2.4.1.21), encoded by ECMP0210173_RS20405.
- Glycogen + hydrogenphosphate → D-Glucose 1-phosphate in the cytosol. glycogen phosphorylase, encoded by (ECMP0210173_RS20350 or WP_001411461.1) or (WP_000993449.1 or ECMP0210173_RS20400).
- Water + Maltose 6-phosphate → D-Glucose 6-phosphate + D-glucose in the cytosol. maltose-6-phosphate hydrolase (EC 3.2.1.122), encoded by ECMP0210173_RS22005.
- Water + UDPglucose → D-Glucose 1-phosphate + 2 proton + UMP in the cytosol. UDPglucose Pyrophosphohydrolase (EC 3.6.1.45, 3.6.1.8, 3.6.1.9), encoded by ECMP0210173_RS03440.